Cysteine and methionine metabolism in Staphylococcus aureus subsp. aureus NCTC 8325
Subsystem of KBase model GCF_000013425.1, a genome-scale metabolic model of Staphylococcus aureus subsp. aureus NCTC 8325. It holds 12 reactions and 12 genes.
The model file names no subsystems; reactions are grouped by the subsystem or pathway that their identifiers have in BiGG, VMH, KEGG or MetaCyc, so a group may be only a fragment of its pathway.

reaction | equation | compartment | EC | gene rule | PMID
acetyl-CoA:L-serine O-acetyltransferase | Acetyl-CoA + L-Serine => CoA + O-Acetyl-L-serine | cytosol | 2.3.1.30 | SAOUHSC_00510 | -
O3-acetyl-L-serine:hydrogen-sulfide 2-amino-2-carboxyethyltransferase | H2S + O-Acetyl-L-serine => Acetate + L-Cysteine | cytosol | 2.5.1.47, 2.5.1.65 | SAOUHSC_00488 and SAOUHSC_00075 | -
O-Acetyl-L-homoserine succinate-lyase (adding cysteine) | L-Cysteine + O-Acetyl-L-homoserine <=> Acetate + H+ + Cystathionine | cytosol | 2.5.1.48 | SAOUHSC_00341 | -
L-Cysteine hydrogen-sulfide-lyase (deaminating; pyruvate-forming) | H2O + L-Cysteine => NH3 + Pyruvate + H+ + H2S | cytosol | 4.1.99.1, 4.4.1.1, 4.4.1.28 | SAOUHSC_00422 or SAOUHSC_00340 | -
Methylthioadenosine methylthioribohydrolase | H2O + 5-Methylthioadenosine <=> Adenine + 5-Methylthio-D-ribose | cytosol | 3.2.2.16, 3.2.2.9 | SAOUHSC_01702 | -
S-Adenosyl-L-homocysteine homocysteinylribohydrolase | H2O + S-Adenosyl-homocysteine <=> Adenine + S-Ribosylhomocysteine | cytosol | 3.2.2.9 | SAOUHSC_01702 | -
5-Methyltetrahydropteroyltri-L-glutamate:L-homocysteine S-methyltransferase | Homocysteine + 5-Methyltetrahydropteroyltri-L-glutamate <=> L-Methionine + Tetrahydropteroyltri-L-glutamate | cytosol | 2.1.1.14 | SAOUHSC_00338 | -
ATP:L-methionine S-adenosyltransferase | H2O + ATP + L-Methionine => Phosphate + PPi + S-Adenosyl-L-methionine + H+ | cytosol | 2.5.1.6 | SAOUHSC_01909 | -
L-methionine:oxidized-thioredoxin S-oxidoreductase | H2O + L-Methionine + trdox <=> L-Methionine S-oxide + trdrd | cytosol | 1.8.4.13, 1.8.4.14 | SAOUHSC_01432 and SAOUHSC_02996 | -
O-Succinyl-L-homoserine succinate-lyase (deaminating; 2-oxobutanoate-forming) | H2O + O-Succinyl-L-homoserine => NH3 + Succinate + H+ + 2-Oxobutyrate | cytosol | 2.5.1.48, 4.3.1.- | SAOUHSC_00341 | -
Acetyl-CoA:L-homoserine O-acetyltransferase | Acetyl-CoA + L-Homoserine => CoA + O-Acetyl-L-homoserine | cytosol | 2.3.1.31 | SAOUHSC_00013 | -
5-Methyltetrahydrofolate:L-homocysteine S-methyltransferase | Homocysteine + 5-Methyltetrahydrofolate => L-Methionine + Tetrahydrofolate | cytosol | 2.1.1.13 | - | -